One subsystem of AGORA2 Pseudomonas putida KT2440, a genome-scale metabolic model of Pseudomonas putida KT2440, version 2.01: 35 reactions and 44 genes.
Reactions are grouped by the subsystem they have in other AGORA2 strains.

- 1-Pyrroline-4-hydroxy-2-carboxylate + H2O + H+ <=> 2,5-Dioxopentanoate + Ammonium in the cytoplasm. 1-Pyrroline-4-hydroxy-2-carboxylate aminohydrolase (decyclizing) (EC 3.5.4.22), encoded by PP_1257. MetaNetX MNXR93752.
- trans-4-hydroxy-L-proline <=> cis-4-Hydroxy-D-proline in the cytoplasm. trans-4-Hydroxy-L-proline 2-epimerase (EC 5.1.1.8), encoded by PP_1258. MetaNetX MNXR85052.
- 5-Deoxyadenosine + H2O => 5-deoxyribose + Adenine in the cytoplasm. 5-deoxyadenosine nuclosidase, no gene assigned.
- trans-Aconitate + S-Adenosyl-L-methionine => E-3-carboxy-2-pentenedioate 6-methyl ester + S-Adenosyl-L-homocysteine in the cytoplasm. Trans-aconitate methyltransferase (EC 2.1.1.144), encoded by PP_2545. MetaNetX MNXR441.
- N(2)-acetyl-L-ornithine + 2-Oxoglutarate <=> 2-acetamido-5-oxopentanoate + L-glutamate in the cytoplasm. acetylornithine transaminase (EC 2.6.1.11), encoded by 160488.4.3866_7.peg or 160488.4.463_7.peg. MetaNetX MNXR30610.
- ATP + L-glutamate => ADP + L-Glutamate 5-phosphate in the cytoplasm. glutamate 5-kinase (EC 2.7.2.11), encoded by 160488.4.739.peg. MetaNetX MNXR32778.
- N(2)-acetyl-L-ornithine + L-glutamate <=> N-acetyl-L-glutamate(2-) + Ornithine in the cytoplasm. ornithine transacetylase (EC 2.3.1.35), encoded by 160488.4.3795_17.peg or 160488.4.5533.peg. MetaNetX MNXR32051.
- N-acetyl-L-glutamate(2-) + ATP => N-acetyl-L-gamma-glutamyl phosphate(3-) + ADP in the cytoplasm. acetylglutamate kinase (EC 2.7.2.8), encoded by 160488.4.1425_19_1.peg. MetaNetX MNXR382.
- Ornithine => Ammonium + L-proline in the cytoplasm. ornithine cyclodeaminase (EC 4.3.1.12), encoded by 160488.4.3757.peg. MetaNetX MNXR83536.
- NADP+ + L-proline <=> 1-Pyrroline-5-carboxylate + 2 H+ + NADPH in the cytoplasm. L-ProlineNADP+ 5-oxidoreductase (EC 1.5.1.2), encoded by PP_3778 or PP_5095. MetaNetX MNXR7299.
- NAD+ + L-proline => 1-Pyrroline-5-carboxylate + 2 H+ + NADH in the cytoplasm. L-ProlineNAD+ 5-Oxidoreductase (EC 1.5.1.2, 1.5.99.8), encoded by PP_3778 or PP_5095. Rhea 14108; KEGG R01248; MetaNetX MNXR102303.
- FAD + L-proline => 1-Pyrroline-5-carboxylate + FADH2 + H+ in the cytoplasm. Proline Dehydrogenase (EC 1.5.-.-, 1.5.99.8), encoded by PP_4947. KEGG R10507; MetaNetX MNXR103187.
- 2-Oxoglutarate + Ornithine => L-Glutamate 5-semialdehyde + L-glutamate in the cytoplasm. ornithine transaminase (EC 2.6.1.13), no gene assigned. MetaNetX MNXR32050.
- S-Adenosyl-L-methionine + H+ => S-Adenosylmethioninamine + CO2 in the cytoplasm. Adenosylmethionine Decarboxylase (EC 4.1.1.50), no gene assigned. Rhea 15984; KEGG R00178; MetaNetX MNXR95455.
- Allophanate + H2O + 3 H+ => 2 CO2 + 2 Ammonium in the cytoplasm. allophanate hydrolase (EC 3.5.1.54), encoded by (PP_4575 or PP_2922) and (PP_4576 or PP_2921). MetaNetX MNXR81667.
- 4-Guanidinobutanamide + H2O => 4-Guanidinobutanoate + Ammonium in the cytoplasm. amidase (EC 3.5.1.4), encoded by PP_0859 or PP_3846 or PP_4463 or PP_0382. MetaNetX MNXR81677.
- H2O + 2-Phenylacetamide => Ammonium + phenylacetate in the cytoplasm. amidase (EC 3.5.1.4), encoded by PP_0859 or PP_3846 or PP_4463 or PP_0382. MetaNetX MNXR81678.
- Acetamide + H2O => Acetate + Ammonium in the cytoplasm. amidase (EC 3.5.1.4), encoded by PP_0859 or PP_0382 or PP_4463 or PP_3846. MetaNetX MNXR81680.
- Acrylamide + H2O => acrylate + Ammonium in the cytoplasm. amidase (EC 3.5.1.4), encoded by PP_0859 or PP_0382 or PP_4463 or PP_3846. MetaNetX MNXR81681.
- L-arginine + H2O => L-citrulline + Ammonium in the cytoplasm. Arginine deiminase (EC 3.5.3.6), encoded by PP_1001. MetaNetX MNXR81722.
- L-arginine + H+ => agmatinium(2+) + CO2 in the cytoplasm. arginine decarboxylase (EC 4.1.1.19), encoded by PP_0567. MetaNetX MNXR778.
- agmatinium(2+) + H2O => N-Carbamoylputrescine + Ammonium in the cytoplasm. Agmantine deiminase (EC 3.5.3.12), encoded by PP_0266. MetaNetX MNXR81576.
- agmatinium(2+) + H2O => Putrescine + Urea in the cytoplasm. agmatinase (EC 3.5.3.11), encoded by PP_2196. MetaNetX MNXR558.
- H2O + 2 H+ + Urea => CO2 + 2 Ammonium in the cytoplasm. urease (EC 3.5.1.5), encoded by (PP_2844 and PP_2843 and PP_2845) or (PP_2849 and PP_2846 and PP_2842 and PP_2848). MetaNetX MNXR84402.
- L-arginine + Succinyl-CoA => CoA + H+ + N2-Succinyl-L-arginine in the cytoplasm. Arginine succinyltransferase (EC 2.3.1.109), encoded by PP_4479. MetaNetX MNXR879.
- 2 H2O + 2 H+ + N2-Succinyl-L-arginine => CO2 + 2 Ammonium + N2-Succinyl-L-ornithine in the cytoplasm. Succinylarginine dihydrolase (EC 2.6.1.69), encoded by PP_4477. MetaNetX MNXR84149.
- 2-Oxoglutarate + N2-Succinyl-L-ornithine => L-glutamate + N2-Succinyl-L-glutamate 5-semialdehyde in the cytoplasm. Succinylornithine transaminase (EC 2.6.1.81), encoded by PP_4481. MetaNetX MNXR32423.
- H2O + NAD+ + N2-Succinyl-L-glutamate 5-semialdehyde => 2 H+ + NADH + N2-Succinyl-L-glutamate in the cytoplasm. Succinylglutamic semialdehyde dehydrogenase (EC 1.2.1.71), encoded by PP_4478. MetaNetX MNXR4831.
- H2O + N2-Succinyl-L-glutamate => L-glutamate + Succinate in the cytoplasm. Succinylglutamate desuccinylase (EC 3.5.1.96), encoded by PP_4475. MetaNetX MNXR32394.
- ATP + CO2 + Ammonium <=> ADP + Carbamoyl phosphate + 2 H+ in the cytoplasm. Carbamate kinase (EC 2.7.2.2), encoded by PP_0999. MetaNetX MNXR81878.
- 2-Oxoglutarate + erythro-4-hydroxy-L-glutamate(1-) => 4-hydroxy-2-oxoglutarate(2-) + L-glutamate in the cytoplasm. L-Erythro-4-Hydroxyglutamate:2-Oxoglutarate Aminotransferase (EC 2.6.1.1), encoded by PP_0486 or PP_2642 or PP_5342. MetaNetX MNXR33771.
- 4-hydroxy-2-oxoglutarate(2-) <=> glyoxylate + Pyruvate in the cytoplasm. 2-dehydro-3-deoxy-phosphogluconate aldolase (EC 4.1.2.14), encoded by PP_1024 and PP_1024. MetaNetX MNXR1487.
- 5-Methylthioadenosine + H2O => 5-Methylthio-D-ribose + Adenine in the cytoplasm. methylthioadenosine nucleosidase (EC 3.2.2.16), encoded by PP_3254 and PP_3254. MetaNetX MNXR3638.
- 5-Methylthio-5-deoxy-D-ribose 1-phosphate <=> 5-Methylthio-5-deoxy-D-ribulose 1-phosphate in the cytoplasm. 5-Methylthioribose-1-Phosphate Isomerase (EC 5.3.1.23), encoded by PP_1766. Rhea 19992; KEGG R04420; MetaNetX MNXR101759.
- trans-4-hydroxy-L-proline + FAD <=> L-1-Pyrroline-3-hydroxy-5-carboxylate + FADH2 + H+ in the cytoplasm. Proline dehydrogenase (trans-4-Hydroxy-L-proline) (EC 1.5.99.8), encoded by PP_4947. MetaNetX MNXR85051.

Genes: PP_1257, PP_1258, 160488.4.1425_19_1.peg, PP_2545, 160488.4.3866_7.peg, 160488.4.463_7.peg, PP_0266, PP_2196, PP_4575, PP_2922, PP_4576, PP_2921, PP_0859, PP_3846, PP_4463, PP_0382, PP_1001, PP_0567, PP_4479, PP_0999, PP_1024, PP_0486, PP_2642, PP_5342, 160488.4.739.peg, PP_3254, PP_1766, 160488.4.3757.peg, 160488.4.3795_17.peg, 160488.4.5533.peg, PP_3778, PP_5095, PP_4947, PP_4477, PP_4475, PP_4478, PP_4481, PP_2844, PP_2843, PP_2845, PP_2849, PP_2846, PP_2842, PP_2848

Subsystem: Arginine and proline metabolism